Pathway: Biosynthesis of secondary metabolites - Nakamurella sp. PAMC28650 (part 1 of 3)
KEGG pathway naka01110
Organism: Nakamurella sp. PAMC28650 (Prokaryotes > Bacteria > Actinomycetota > Nakamurella)
Derived from the reference map by orthology, which does not show that the pathway is active here.
Class: Pathway map

Valine/isoleucine biosynthesis, pyruvate => valine / 2-oxobutanoate => isoleucine (module M00019, complete in this genome)
(1) Pyruvate <=> (S)-2-Acetolactate. (S)-2-Acetolactate + CO2 <=> 2 Pyruvate (R00226, EC 2.2.1.6). Catalysed by acetolactate synthase I/II/III large subunit: H7F38_21710; acetolactate synthase I/III small subunit: ilvN (H7F38_21705).
(2) (S)-2-Acetolactate <=> 3-Hydroxy-3-methyl-2-oxobutanoic acid (R05071, EC 1.1.1.86). Catalysed by ketol-acid reductoisomerase: ilvC (H7F38_21700).
(3) 3-Hydroxy-3-methyl-2-oxobutanoic acid <=> (R)-2,3-Dihydroxy-3-methylbutanoate. (R)-2,3-Dihydroxy-3-methylbutanoate + NADP+ <=> 3-Hydroxy-3-methyl-2-oxobutanoic acid + NADPH + H+ (R04440, EC 1.1.1.86). Catalysed by ketol-acid reductoisomerase: ilvC.
- Alternative to steps 2-3: (S)-2-Acetolactate => (R)-2,3-Dihydroxy-3-methylbutanoate. (R)-2,3-Dihydroxy-3-methylbutanoate + NADP+ <=> (S)-2-Acetolactate + NADPH + H+ (R04439, EC 1.1.1.86). Catalysed by ketol-acid reductoisomerase: ilvC.
(4) (R)-2,3-Dihydroxy-3-methylbutanoate <=> 3-Methyl-2-oxobutanoic acid. (R)-2,3-Dihydroxy-3-methylbutanoate <=> 3-Methyl-2-oxobutanoic acid + H2O (R04441, EC 4.2.1.9). Catalysed by dihydroxy-acid dehydratase: ilvD (H7F38_21720), ilvD (H7F38_22540).
(5) 3-Methyl-2-oxobutanoic acid <=> L-Valine. L-Valine + 2-Oxoglutarate <=> 3-Methyl-2-oxobutanoic acid + L-Glutamate (R01214, EC 2.6.1.42). Catalysed by branched-chain amino acid aminotransferase: H7F38_20120.
(6) New starting compound: 2-Oxobutanoate <=> (S)-2-Aceto-2-hydroxybutanoate. Pyruvate + 2-Oxobutanoate <=> (S)-2-Aceto-2-hydroxybutanoate + CO2 (R08648, EC 2.2.1.6). Catalysed by acetolactate synthase I/II/III large subunit: H7F38_21710; acetolactate synthase I/III small subunit: ilvN.
(7) (S)-2-Aceto-2-hydroxybutanoate <=> (R)-3-Hydroxy-3-methyl-2-oxopentanoate (R05069, EC 1.1.1.86). Catalysed by ketol-acid reductoisomerase: ilvC.
(8) (R)-3-Hydroxy-3-methyl-2-oxopentanoate <=> (R)-2,3-Dihydroxy-3-methylpentanoate. (R)-2,3-Dihydroxy-3-methylpentanoate + NADP+ <=> (R)-3-Hydroxy-3-methyl-2-oxopentanoate + NADPH + H+ (R05068, EC 1.1.1.86). Catalysed by ketol-acid reductoisomerase: ilvC.
(9) (R)-2,3-Dihydroxy-3-methylpentanoate <=> (S)-3-Methyl-2-oxopentanoic acid. (R)-2,3-Dihydroxy-3-methylpentanoate <=> (S)-3-Methyl-2-oxopentanoic acid + H2O (R05070, EC 4.2.1.9). Catalysed by dihydroxy-acid dehydratase: ilvD.
(10) (S)-3-Methyl-2-oxopentanoic acid <=> L-Isoleucine. L-Isoleucine + 2-Oxoglutarate <=> (S)-3-Methyl-2-oxopentanoic acid + L-Glutamate (R02199, EC 2.6.1.42). Catalysed by branched-chain amino acid aminotransferase: H7F38_20120.

Histidine biosynthesis, PRPP => histidine (module M00026, complete in this genome)
(1) 5-Phospho-alpha-D-ribose 1-diphosphate <=> 1-(5-Phospho-D-ribosyl)-ATP. 1-(5-Phospho-D-ribosyl)-ATP + Diphosphate <=> ATP + 5-Phospho-alpha-D-ribose 1-diphosphate (R01071, EC 2.4.2.17). Catalysed by ATP phosphoribosyltransferase: H7F38_16170.
(2) 1-(5-Phospho-D-ribosyl)-ATP <=> Phosphoribosyl-AMP. 1-(5-Phospho-D-ribosyl)-ATP + H2O <=> Phosphoribosyl-AMP + Diphosphate (R04035, EC 3.6.1.31). Catalysed by phosphoribosyl-ATP pyrophosphohydrolase: H7F38_16165.
(3) Phosphoribosyl-AMP <=> 5-(5-Phospho-D-ribosylaminoformimino)-1-(5-phosphoribosyl)-imidazole-4-carboxamide. Phosphoribosyl-AMP + H2O <=> 5-(5-Phospho-D-ribosylaminoformimino)-1-(5-phosphoribosyl)-imidazole-4-carboxamide (R04037, EC 3.5.4.19). Catalysed by phosphoribosyl-AMP cyclohydrolase: hisI (H7F38_15930).
(4) 5-(5-Phospho-D-ribosylaminoformimino)-1-(5-phosphoribosyl)-imidazole-4-carboxamide <=> N-(5'-Phospho-D-1'-ribulosylformimino)-5-amino-1-(5''-phospho-D-ribosyl)-4-imidazolecarboxamide (R04640, EC 5.3.1.16). Catalysed by phosphoribosyl isomerase A: priA (H7F38_15920).
(5) N-(5'-Phospho-D-1'-ribulosylformimino)-5-amino-1-(5''-phospho-D-ribosyl)-4-imidazolecarboxamide <=> D-erythro-1-(Imidazol-4-yl)glycerol 3-phosphate. N-(5'-Phospho-D-1'-ribulosylformimino)-5-amino-1-(5''-phospho-D-ribosyl)-4-imidazolecarboxamide + L-Glutamine <=> D-erythro-1-(Imidazol-4-yl)glycerol 3-phosphate + 1-(5'-Phosphoribosyl)-5-amino-4-imidazolecarboxamide + L-Glutamate (R04558, EC 4.3.2.10). Catalysed by imidazole glycerol-phosphate synthase subunit HisF: hisF (H7F38_15925); imidazole glycerol-phosphate synthase subunit HisH: hisH (H7F38_15430).
(6) D-erythro-1-(Imidazol-4-yl)glycerol 3-phosphate <=> 3-(Imidazol-4-yl)-2-oxopropyl phosphate. D-erythro-1-(Imidazol-4-yl)glycerol 3-phosphate <=> 3-(Imidazol-4-yl)-2-oxopropyl phosphate + H2O (R03457, EC 4.2.1.19). Catalysed by imidazoleglycerol-phosphate dehydratase: hisB (H7F38_15420).
(7) 3-(Imidazol-4-yl)-2-oxopropyl phosphate <=> L-Histidinol phosphate. L-Histidinol phosphate + 2-Oxoglutarate <=> 3-(Imidazol-4-yl)-2-oxopropyl phosphate + L-Glutamate (R03243, EC 2.6.1.9). Catalysed by histidinol-phosphate aminotransferase: hisC (H7F38_01915), H7F38_15415.
(8) L-Histidinol phosphate <=> L-Histidinol. L-Histidinol phosphate + H2O <=> L-Histidinol + Orthophosphate (R03013, EC 3.1.3.15). Catalysed by histidinol-phosphatase: hisN (H7F38_20810).
(9) L-Histidinol <=> L-Histidinal. L-Histidinol + NAD+ <=> L-Histidinal + NADH + H+ (R03012, EC 1.1.1.23). Catalysed by histidinol dehydrogenase: hisD (H7F38_15410).
(10) L-Histidinal <=> L-Histidine. L-Histidinal + H2O + NAD+ <=> L-Histidine + NADH + H+ (R01163, EC 1.1.1.23). Catalysed by histidinol dehydrogenase: hisD.

C5 isoprenoid biosynthesis, non-mevalonate pathway (module M00096, complete in this genome)
(1) D-Glyceraldehyde 3-phosphate + Pyruvate <=> 1-Deoxy-D-xylulose 5-phosphate. Pyruvate + D-Glyceraldehyde 3-phosphate <=> 1-Deoxy-D-xylulose 5-phosphate + CO2 (R05636, EC 2.2.1.7). Catalysed by 1-deoxy-D-xylulose-5-phosphate synthase: H7F38_13150.
(2) 1-Deoxy-D-xylulose 5-phosphate <=> 2-C-Methyl-D-erythritol 4-phosphate. 2-C-Methyl-D-erythritol 4-phosphate + NADP+ <=> 1-Deoxy-D-xylulose 5-phosphate + NADPH + H+ (R05688, EC 1.1.1.267). Catalysed by 1-deoxy-D-xylulose-5-phosphate reductoisomerase: H7F38_18045.
(3) 2-C-Methyl-D-erythritol 4-phosphate <=> 4-(Cytidine 5'-diphospho)-2-C-methyl-D-erythritol. 2-C-Methyl-D-erythritol 4-phosphate + CTP <=> 4-(Cytidine 5'-diphospho)-2-C-methyl-D-erythritol + Diphosphate (R05633, EC 2.7.7.60). Catalysed by 2-C-methyl-D-erythritol 4-phosphate cytidylyltransferase / 2-C-methyl-D-erythritol 2,4-cyclodiphosphate synthase: H7F38_09020.
(4) 4-(Cytidine 5'-diphospho)-2-C-methyl-D-erythritol <=> 2-Phospho-4-(cytidine 5'-diphospho)-2-C-methyl-D-erythritol. 4-(Cytidine 5'-diphospho)-2-C-methyl-D-erythritol + ATP <=> 2-Phospho-4-(cytidine 5'-diphospho)-2-C-methyl-D-erythritol + ADP (R05634, EC 2.7.1.148). Catalysed by 4-diphosphocytidyl-2-C-methyl-D-erythritol kinase: H7F38_23605.
(5) 2-Phospho-4-(cytidine 5'-diphospho)-2-C-methyl-D-erythritol <=> 2-C-Methyl-D-erythritol 2,4-cyclodiphosphate. 2-Phospho-4-(cytidine 5'-diphospho)-2-C-methyl-D-erythritol <=> 2-C-Methyl-D-erythritol 2,4-cyclodiphosphate + CMP (R05637, EC 4.6.1.12). Catalysed by 2-C-methyl-D-erythritol 4-phosphate cytidylyltransferase / 2-C-methyl-D-erythritol 2,4-cyclodiphosphate synthase: H7F38_09020.
(6) 2-C-Methyl-D-erythritol 2,4-cyclodiphosphate <=> 1-Hydroxy-2-methyl-2-butenyl 4-diphosphate. 2-C-Methyl-D-erythritol 2,4-cyclodiphosphate + 2 Reduced ferredoxin <=> 1-Hydroxy-2-methyl-2-butenyl 4-diphosphate + H2O + 2 Oxidized ferredoxin (R08689, EC 1.17.7.1). Catalysed by (E)-4-hydroxy-3-methylbut-2-enyl-diphosphate synthase: ispG (H7F38_18035). Alternatively: 1-Hydroxy-2-methyl-2-butenyl 4-diphosphate + H2O + Oxidized flavodoxin <=> 2-C-Methyl-D-erythritol 2,4-cyclodiphosphate + Reduced flavodoxin (R10859, EC 1.17.7.3). Catalysed by (E)-4-hydroxy-3-methylbut-2-enyl-diphosphate synthase: ispG.
(7) 1-Hydroxy-2-methyl-2-butenyl 4-diphosphate <=> Isopentenyl diphosphate. 1-Hydroxy-2-methyl-2-butenyl 4-diphosphate + 2 Reduced ferredoxin + 2 H+ <=> Isopentenyl diphosphate + 2 Oxidized ferredoxin + H2O (R05884, EC 1.17.7.4). Catalysed by 4-hydroxy-3-methylbut-2-en-1-yl diphosphate reductase: H7F38_23000.
(8) Isopentenyl diphosphate <=> Dimethylallyl diphosphate (R01123, EC 5.3.3.2). Catalysed by isopentenyl-diphosphate Delta-isomerase: idi (H7F38_03455).

Siroheme biosynthesis, glutamyl-tRNA => siroheme (module M00846, complete in this genome)
(1) L-Glutamyl-tRNA(Glu) <=> (S)-4-Amino-5-oxopentanoate. L-Glutamyl-tRNA(Glu) + NADPH + H+ <=> (S)-4-Amino-5-oxopentanoate + tRNA(Glu) + NADP+ (R04109, EC 1.2.1.70). Catalysed by glutamyl-tRNA reductase: H7F38_21395.
(2) (S)-4-Amino-5-oxopentanoate <=> 5-Aminolevulinate. 5-Aminolevulinate <=> (S)-4-Amino-5-oxopentanoate (R02272, EC 5.4.3.8). Catalysed by glutamate-1-semialdehyde 2,1-aminomutase: H7F38_02070, hemL (H7F38_21435).
(3) 5-Aminolevulinate <=> Porphobilinogen. 2 5-Aminolevulinate <=> Porphobilinogen + 2 H2O (R00036, EC 4.2.1.24). Catalysed by porphobilinogen synthase: hemB (H7F38_21430).
(4) Porphobilinogen <=> Hydroxymethylbilane. 4 Porphobilinogen + H2O <=> Hydroxymethylbilane + 4 Ammonia (R00084, EC 2.5.1.61). Catalysed by hydroxymethylbilane synthase: hemC (H7F38_21420).
(5) Hydroxymethylbilane <=> Uroporphyrinogen III. Hydroxymethylbilane <=> Uroporphyrinogen III + H2O (R03165, EC 4.2.1.75). Catalysed by uroporphyrinogen-III synthase: H7F38_02420, H7F38_17690; uroporphyrinogen III methyltransferase / synthase: H7F38_09090.
(6) Uroporphyrinogen III <=> Precorrin 2. 2 S-Adenosyl-L-methionine + Uroporphyrinogen III <=> 2 S-Adenosyl-L-homocysteine + Precorrin 2 (R03194, EC 2.1.1.107). Catalysed by uroporphyrin-III C-methyltransferase / precorrin-2 dehydrogenase / sirohydrochlorin ferrochelatase: cobA (H7F38_17630), cobA (H7F38_21785); uroporphyrinogen III methyltransferase / synthase: H7F38_09090.
(7) Precorrin 2 <=> Sirohydrochlorin. Precorrin 2 + NAD+ <=> Sirohydrochlorin + NADH + H+ (R03947, EC 1.3.1.76). Catalysed by uroporphyrin-III C-methyltransferase / precorrin-2 dehydrogenase / sirohydrochlorin ferrochelatase: cobA.
(8) Sirohydrochlorin <=> Siroheme. Siroheme + 2 H+ <=> Fe2+ + Sirohydrochlorin (R02864, EC 4.99.1.4). Catalysed by uroporphyrin-III C-methyltransferase / precorrin-2 dehydrogenase / sirohydrochlorin ferrochelatase: cobA.

Glyoxylate cycle (module M00012, complete in this genome)
(1) Acetyl-CoA + Oxaloacetate <=> Citrate. Citrate + CoA <=> Acetyl-CoA + H2O + Oxaloacetate (R00351, EC 2.3.3.1). Catalysed by citrate synthase: H7F38_24540, H7F38_24580.
(2) Citrate <=> cis-Aconitate. Citrate <=> cis-Aconitate + H2O (R01325, EC 4.2.1.3). Catalysed by aconitate hydratase: acnA (H7F38_17385).
(3) cis-Aconitate <=> Isocitrate. Isocitrate <=> cis-Aconitate + H2O (R01900, EC 4.2.1.3). Catalysed by aconitate hydratase: acnA.
(4) Isocitrate <=> Glyoxylate. Isocitrate <=> Succinate + Glyoxylate (R00479, EC 4.1.3.1). Catalysed by isocitrate/methylisocitrate lyase: aceA (H7F38_24820).
(5) Acetyl-CoA + Glyoxylate <=> (S)-Malate. (S)-Malate + CoA <=> Acetyl-CoA + H2O + Glyoxylate (R00472, EC 2.3.3.9). Catalysed by malate synthase: aceB (H7F38_02220), H7F38_23875, aceB (H7F38_24815).
(6) (S)-Malate <=> Oxaloacetate. (S)-Malate + NAD+ <=> Oxaloacetate + NADH + H+ (R00342, EC 1.1.1.37). Catalysed by malate dehydrogenase: H7F38_17560.

Threonine biosynthesis, aspartate => homoserine => threonine (module M00018, complete in this genome)
(1) L-Aspartate <=> 4-Phospho-L-aspartate. ATP + L-Aspartate <=> ADP + 4-Phospho-L-aspartate (R00480, EC 2.7.2.4). Catalysed by aspartate kinase: H7F38_07330.
(2) 4-Phospho-L-aspartate <=> L-Aspartate 4-semialdehyde. L-Aspartate 4-semialdehyde + Orthophosphate + NADP+ <=> 4-Phospho-L-aspartate + NADPH + H+ (R02291, EC 1.2.1.11). Catalysed by aspartate-semialdehyde dehydrogenase: H7F38_07335.
(3) L-Aspartate 4-semialdehyde <=> L-Homoserine. L-Homoserine + NAD+ <=> L-Aspartate 4-semialdehyde + NADH + H+ (R01773, EC 1.1.1.3). Catalysed by homoserine dehydrogenase: H7F38_18420. Alternatively: L-Homoserine + NADP+ <=> L-Aspartate 4-semialdehyde + NADPH + H+ (R01775, EC 1.1.1.3). Catalysed by homoserine dehydrogenase: H7F38_18420.
(4) L-Homoserine <=> O-Phospho-L-homoserine. ATP + L-Homoserine <=> ADP + O-Phospho-L-homoserine (R01771, EC 2.7.1.39). Catalysed by homoserine kinase: H7F38_18410.
(5) O-Phospho-L-homoserine <=> L-Threonine. O-Phospho-L-homoserine + H2O <=> L-Threonine + Orthophosphate (R01466, EC 4.2.3.1). Catalysed by threonine synthase: H7F38_18415, H7F38_21390.

Lycopene biosynthesis, geranylgeranyl-PP => lycopene (module M00097, complete in this genome)
(1) Geranylgeranyl diphosphate <=> Prephytoene diphosphate. 2 Geranylgeranyl diphosphate <=> Diphosphate + Prephytoene diphosphate (R02065, EC 2.5.1.32). Catalysed by 15-cis-phytoene synthase: H7F38_03440.
(2) Prephytoene diphosphate <=> 15-cis-Phytoene. Prephytoene diphosphate <=> Diphosphate + 15-cis-Phytoene (R04218, EC 2.5.1.32). Catalysed by 15-cis-phytoene synthase: H7F38_03440.
(3) 15-cis-Phytoene <=> 15,9'-dicis-Phytofluene. Reaction R09653. No gene is listed for this step.
(4) 15,9'-dicis-Phytofluene <=> 9,15,9'-tricis-zeta-Carotene. Reaction R09654. No gene is listed for this step.
(5) 9,15,9'-tricis-zeta-Carotene <=> 9,9'-dicis-zeta-Carotene. Reaction R09655. No gene is listed for this step.
(6) 9,9'-dicis-zeta-Carotene <=> 7,9,9'-tricis-Neurosporene. Reaction R09656. No gene is listed for this step.
(7) 7,9,9'-tricis-Neurosporene <=> 7,9,7',9'-tetracis-Lycopene. Reaction R09658. No gene is listed for this step.
(8) 7,9,7',9'-tetracis-Lycopene <=> Lycopene. Reaction R07512. No gene is listed for this step.
(9) From the product of step 2: 15-cis-Phytoene <=> all-trans-Phytofluene. 15-cis-Phytoene + Acceptor <=> all-trans-Phytofluene + Reduced acceptor (R09692, EC 1.3.99.28, 1.3.99.29, 1.3.99.31). Catalysed by phytoene desaturase: crtI (H7F38_03445).
(10) all-trans-Phytofluene <=> all-trans-zeta-Carotene. all-trans-Phytofluene + Acceptor <=> all-trans-zeta-Carotene + Reduced acceptor (R04787, EC 1.3.99.28, 1.3.99.29, 1.3.99.31). Catalysed by phytoene desaturase: crtI.
(11) all-trans-zeta-Carotene <=> all-trans-Neurosporene. all-trans-zeta-Carotene + Reduced acceptor + Oxygen <=> all-trans-Neurosporene + 2 H2O + Acceptor (R04798, EC 1.3.99.26, 1.3.99.28, 1.3.99.31). Catalysed by phytoene desaturase: crtI.
(12) all-trans-Neurosporene <=> Lycopene. all-trans-Neurosporene + Reduced acceptor + Oxygen <=> Lycopene + Acceptor + 2 H2O (R04800, EC 1.3.99.26, 1.3.99.31). Catalysed by phytoene desaturase: crtI.

Leucine biosynthesis, 2-oxoisovalerate => 2-oxoisocaproate (module M00432, complete in this genome)
(1) 3-Methyl-2-oxobutanoic acid + Acetyl-CoA <=> alpha-Isopropylmalate. alpha-Isopropylmalate + CoA <=> Acetyl-CoA + 3-Methyl-2-oxobutanoic acid + H2O (R01213, EC 2.3.3.13). Catalysed by 2-isopropylmalate synthase: leuA (H7F38_07305), H7F38_21670.
(2) alpha-Isopropylmalate <=> (2R,3S)-3-Isopropylmalate. alpha-Isopropylmalate <=> 2-Isopropylmaleate + H2O (R03968, EC 4.2.1.33). Catalysed by 3-isopropylmalate/(R)-2-methylmalate dehydratase large subunit: leuC (H7F38_21635); 3-isopropylmalate/(R)-2-methylmalate dehydratase small subunit: leuD (H7F38_21630). Then: (2R,3S)-3-Isopropylmalate <=> 2-Isopropylmaleate + H2O (R04001, EC 4.2.1.33). Catalysed by 3-isopropylmalate/(R)-2-methylmalate dehydratase large subunit: leuC; 3-isopropylmalate/(R)-2-methylmalate dehydratase small subunit: leuD.
(3) (2R,3S)-3-Isopropylmalate => 4-Methyl-2-oxopentanoate. (2R,3S)-3-Isopropylmalate + NAD+ <=> (2S)-2-Isopropyl-3-oxosuccinate + NADH + H+ (R04426, EC 1.1.1.85). Catalysed by 3-isopropylmalate dehydrogenase: H7F38_21675. Then: 4-Methyl-2-oxopentanoate + CO2 <=> (2S)-2-Isopropyl-3-oxosuccinate (R01652). Non-enzymatic.

dTDP-L-Rha biosynthesis, Glc-1P => dTDP-L-Rha (module M00793, complete in this genome)
(1) D-Glucose 1-phosphate <=> dTDP-glucose. dTTP + D-Glucose 1-phosphate <=> Diphosphate + dTDP-glucose (R02328, EC 2.7.7.24). Catalysed by glucose-1-phosphate thymidylyltransferase: rfbA (H7F38_11320).
(2) dTDP-glucose <=> dTDP-4-oxo-6-deoxy-D-glucose. dTDP-glucose <=> dTDP-4-oxo-6-deoxy-D-glucose + H2O (R06513, EC 4.2.1.46). Catalysed by dTDP-glucose 4,6-dehydratase: rfbB (H7F38_11245).
(3) dTDP-4-oxo-6-deoxy-D-glucose <=> dTDP-4-dehydro-beta-L-rhamnose (R06514, EC 5.1.3.13). Catalysed by dTDP-4-dehydrorhamnose 3,5-epimerase: H7F38_22325.
(4) dTDP-4-dehydro-beta-L-rhamnose <=> dTDP-L-rhamnose. dTDP-L-rhamnose + NADP+ <=> dTDP-4-dehydro-beta-L-rhamnose + NADPH + H+ (R02777, EC 1.1.1.133). Catalysed by dTDP-4-dehydrorhamnose reductase: rfbD (H7F38_11250).

C10-C20 isoprenoid biosynthesis, bacteria (module M00364, complete in this genome)
(1) Dimethylallyl diphosphate + Isopentenyl diphosphate <=> Geranyl diphosphate. Dimethylallyl diphosphate + Isopentenyl diphosphate <=> Diphosphate + Geranyl diphosphate (R01658, EC 2.5.1.1). Catalysed by geranylgeranyl diphosphate synthase, type I: H7F38_03450, H7F38_15305.
(2) Geranyl diphosphate + Isopentenyl diphosphate <=> trans,trans-Farnesyl diphosphate. Geranyl diphosphate + Isopentenyl diphosphate <=> Diphosphate + trans,trans-Farnesyl diphosphate (R02003, EC 2.5.1.10). Catalysed by geranylgeranyl diphosphate synthase, type I: H7F38_03450, H7F38_15305.
(3) trans,trans-Farnesyl diphosphate + Isopentenyl diphosphate <=> Geranylgeranyl diphosphate. trans,trans-Farnesyl diphosphate + Isopentenyl diphosphate <=> Diphosphate + Geranylgeranyl diphosphate (R02061, EC 2.5.1.29). Catalysed by geranylgeranyl diphosphate synthase, type I: H7F38_03450, H7F38_15305.

Cysteine biosynthesis, serine => cysteine (module M00021, complete in this genome)
(1) L-Serine <=> O-Acetyl-L-serine. L-Serine + Acetyl-CoA <=> O-Acetyl-L-serine + CoA (R00586, EC 2.3.1.30). Catalysed by serine O-acetyltransferase: H7F38_06030, H7F38_17750.
(2) O-Acetyl-L-serine + Hydrogen sulfide <=> L-Cysteine. O-Acetyl-L-serine + Hydrogen sulfide <=> L-Cysteine + Acetate (R00897, EC 2.5.1.47). Catalysed by cysteine synthase: H7F38_09150, cysK (H7F38_17745).

Heme biosynthesis, plants and bacteria, glutamate => heme (module M00121, partly present)
(1) L-Glutamate <=> L-Glutamyl-tRNA(Glu). tRNA(Glu) + L-Glutamate + ATP <=> L-Glutamyl-tRNA(Glu) + Diphosphate + AMP (R05578, EC 6.1.1.17). Catalysed by glutamyl-tRNA synthetase: gluQRS (H7F38_06675), H7F38_21660.
(2) L-Glutamyl-tRNA(Glu) <=> (S)-4-Amino-5-oxopentanoate. Reaction R04109 (H7F38_21395), as in step 1 of module M00846.
(3) (S)-4-Amino-5-oxopentanoate <=> 5-Aminolevulinate. Reaction R02272 (H7F38_02070, hemL), as in step 2 of module M00846.
(4) 5-Aminolevulinate <=> Porphobilinogen. Reaction R00036 (hemB), as in step 3 of module M00846.
(5) Porphobilinogen <=> Hydroxymethylbilane. Reaction R00084 (hemC), as in step 4 of module M00846.
(6) Hydroxymethylbilane <=> Uroporphyrinogen III. Reaction R03165 (H7F38_02420, H7F38_17690, H7F38_09090), as in step 5 of module M00846.
(7) Uroporphyrinogen III <=> Coproporphyrinogen III. Uroporphyrinogen III <=> Coproporphyrinogen III + 4 CO2 (R03197, EC 4.1.1.37). Catalysed by uroporphyrinogen decarboxylase: hemE (H7F38_21400).
(8) Coproporphyrinogen III <=> Protoporphyrinogen IX. Reaction R03220 or R06895. No gene is listed for this step.
(9) Protoporphyrinogen IX <=> Protoporphyrin. Protoporphyrinogen IX + 3 Oxygen <=> Protoporphyrin + 3 Hydrogen peroxide (R03222, EC 1.3.3.4). Catalysed by protoporphyrinogen/coproporphyrinogen III oxidase: H7F38_21405. Alternatively: Protoporphyrinogen IX + 3 Quinone <=> Protoporphyrin + 3 Hydroquinone (R09489, EC 1.3.5.3). Catalysed by menaquinone-dependent protoporphyrinogen oxidase: H7F38_01775.
(10) Protoporphyrin <=> Heme. Protoporphyrin + Fe2+ <=> Heme + 2 H+ (R00310, EC 4.98.1.1). Catalysed by protoporphyrin/coproporphyrin ferrochelatase: H7F38_21415.

Riboflavin biosynthesis, plants and bacteria, GTP => riboflavin/FMN/FAD (module M00125, partly present)
(1) GTP <=> 2,5-Diamino-6-(5-phospho-D-ribosylamino)pyrimidin-4(3H)-one. GTP + 4 H2O <=> Formate + 2,5-Diamino-6-(5-phospho-D-ribosylamino)pyrimidin-4(3H)-one + 2 Orthophosphate (R00425, EC 3.5.4.25). Catalysed by 3,4-dihydroxy 2-butanone 4-phosphate synthase / GTP cyclohydrolase II: H7F38_11485.
(2) 2,5-Diamino-6-(5-phospho-D-ribosylamino)pyrimidin-4(3H)-one <=> 5-Amino-6-(5'-phosphoribosylamino)uracil. 2,5-Diamino-6-(5-phospho-D-ribosylamino)pyrimidin-4(3H)-one + H2O <=> 5-Amino-6-(5'-phosphoribosylamino)uracil + Ammonia (R03459, EC 3.5.4.26). Catalysed by diaminohydroxyphosphoribosylaminopyrimidine deaminase / 5-amino-6-(5-phosphoribosylamino)uracil reductase: ribD (H7F38_08510).
(3) 5-Amino-6-(5'-phosphoribosylamino)uracil <=> 5-Amino-6-(5'-phospho-D-ribitylamino)uracil. 5-Amino-6-(5'-phospho-D-ribitylamino)uracil + NADP+ <=> 5-Amino-6-(5'-phosphoribosylamino)uracil + NADPH + H+ (R03458, EC 1.1.1.193). Catalysed by diaminohydroxyphosphoribosylaminopyrimidine deaminase / 5-amino-6-(5-phosphoribosylamino)uracil reductase: ribD.
(4) 5-Amino-6-(5'-phospho-D-ribitylamino)uracil <=> 5-Amino-6-(1-D-ribitylamino)uracil. Reaction R07280. No gene is listed for this step.
(5) New starting compound: D-Ribulose 5-phosphate <=> L-3,4-Dihydroxybutan-2-one 4-phosphate. D-Ribulose 5-phosphate <=> L-3,4-Dihydroxybutan-2-one 4-phosphate + Formate (R07281, EC 4.1.99.12). Catalysed by 3,4-dihydroxy 2-butanone 4-phosphate synthase / GTP cyclohydrolase II: H7F38_11485.
(6) 5-Amino-6-(1-D-ribitylamino)uracil + L-3,4-Dihydroxybutan-2-one 4-phosphate <=> 6,7-Dimethyl-8-(D-ribityl)lumazine. 5-Amino-6-(1-D-ribitylamino)uracil + L-3,4-Dihydroxybutan-2-one 4-phosphate <=> 6,7-Dimethyl-8-(D-ribityl)lumazine + 2 H2O + Orthophosphate (R04457, EC 2.5.1.78). Catalysed by 6,7-dimethyl-8-ribityllumazine synthase: H7F38_11490.
(7) 6,7-Dimethyl-8-(D-ribityl)lumazine <=> Riboflavin. 2 6,7-Dimethyl-8-(D-ribityl)lumazine <=> Riboflavin + 5-Amino-6-(1-D-ribitylamino)uracil (R00066, EC 2.5.1.9). Catalysed by riboflavin synthase: H7F38_11480.
(8) Riboflavin <=> FMN. ATP + Riboflavin <=> ADP + FMN (R00549, EC 2.7.1.26). Catalysed by riboflavin kinase / FMN adenylyltransferase: H7F38_17870.
(9) FMN <=> FAD. ATP + FMN <=> Diphosphate + FAD (R00161, EC 2.7.7.2). Catalysed by riboflavin kinase / FMN adenylyltransferase: H7F38_17870.

Lysine biosynthesis, DAP aminotransferase pathway, aspartate => lysine (module M00527, partly present)
(1) L-Aspartate <=> 4-Phospho-L-aspartate. Reaction R00480 (H7F38_07330), as in step 1 of module M00018.
(2) 4-Phospho-L-aspartate <=> L-Aspartate 4-semialdehyde. Reaction R02291 (H7F38_07335), as in step 2 of module M00018.
(3) L-Aspartate 4-semialdehyde <=> (2S,4S)-4-Hydroxy-2,3,4,5-tetrahydrodipicolinate. L-Aspartate 4-semialdehyde + Pyruvate <=> (2S,4S)-4-Hydroxy-2,3,4,5-tetrahydrodipicolinate + H2O (R10147, EC 4.3.3.7). Catalysed by 4-hydroxy-tetrahydrodipicolinate synthase: H7F38_05195, H7F38_11935, dapA (H7F38_17705).
(4) (2S,4S)-4-Hydroxy-2,3,4,5-tetrahydrodipicolinate <=> 2,3,4,5-Tetrahydrodipicolinate. 2,3,4,5-Tetrahydrodipicolinate + NAD+ + H2O <=> (2S,4S)-4-Hydroxy-2,3,4,5-tetrahydrodipicolinate + NADH + H+ (R04198, EC 1.17.1.8). Catalysed by 4-hydroxy-tetrahydrodipicolinate reductase: H7F38_17840. Alternatively: 2,3,4,5-Tetrahydrodipicolinate + NADP+ + H2O <=> (2S,4S)-4-Hydroxy-2,3,4,5-tetrahydrodipicolinate + NADPH + H+ (R04199, EC 1.17.1.8). Catalysed by 4-hydroxy-tetrahydrodipicolinate reductase: H7F38_17840.
(5) 2,3,4,5-Tetrahydrodipicolinate <=> LL-2,6-Diaminoheptanedioate. Reaction R07613. No gene is listed for this step.
(6) LL-2,6-Diaminoheptanedioate <=> meso-2,6-Diaminoheptanedioate (R02735, EC 5.1.1.7). Catalysed by diaminopimelate epimerase: H7F38_12625.
(7) meso-2,6-Diaminoheptanedioate <=> L-Lysine. meso-2,6-Diaminoheptanedioate <=> L-Lysine + CO2 (R00451, EC 4.1.1.20). Catalysed by diaminopimelate decarboxylase: lysA (H7F38_00455), lysA (H7F38_18430).

Menaquinone biosynthesis, chorismate (+ polyprenyl-PP) => menaquinol (module M00116, partly present)
(1) Chorismate <=> Isochorismate (R01717, EC 5.4.4.2). Catalysed by menaquinone-specific isochorismate synthase: H7F38_09235.
(2) Isochorismate <=> 2-Succinyl-5-enolpyruvyl-6-hydroxy-3-cyclohexene-1-carboxylate. Isochorismate + 2-Oxoglutarate <=> 2-Succinyl-5-enolpyruvyl-6-hydroxy-3-cyclohexene-1-carboxylate + CO2 (R08165, EC 2.2.1.9). Catalysed by 2-succinyl-5-enolpyruvyl-6-hydroxy-3-cyclohexene-1-carboxylate synthase: menD (H7F38_09230).
(3) 2-Succinyl-5-enolpyruvyl-6-hydroxy-3-cyclohexene-1-carboxylate <=> (1R,6R)-6-Hydroxy-2-succinylcyclohexa-2,4-diene-1-carboxylate. Reaction R08166. No gene is listed for this step.
(4) (1R,6R)-6-Hydroxy-2-succinylcyclohexa-2,4-diene-1-carboxylate <=> 2-Succinylbenzoate. 2-Succinylbenzoate + H2O <=> (1R,6R)-6-Hydroxy-2-succinylcyclohexa-2,4-diene-1-carboxylate (R04031, EC 4.2.1.113). Catalysed by o-succinylbenzoate synthase: H7F38_09200.
(5) 2-Succinylbenzoate <=> 2-Succinylbenzoyl-CoA. ATP + 2-Succinylbenzoate + CoA <=> AMP + Diphosphate + 2-Succinylbenzoyl-CoA (R04030, EC 6.2.1.26). Catalysed by o-succinylbenzoate---CoA ligase: H7F38_09170.
(6) 2-Succinylbenzoyl-CoA <=> 1,4-Dihydroxy-2-naphthoyl-CoA. 2-Succinylbenzoyl-CoA <=> 1,4-Dihydroxy-2-naphthoyl-CoA + H2O (R07263, EC 4.1.3.36). Catalysed by naphthoate synthase: menB (H7F38_13320).
(7) 1,4-Dihydroxy-2-naphthoyl-CoA <=> 1,4-Dihydroxy-2-naphthoate. Reaction R07262. No gene is listed for this step.
(8) 1,4-Dihydroxy-2-naphthoate + all-trans-Polyprenyl diphosphate <=> Demethylmenaquinol. all-trans-Polyprenyl diphosphate + 1,4-Dihydroxy-2-naphthoate <=> Demethylmenaquinol + Diphosphate + CO2 (R10757, EC 2.5.1.74). Catalysed by 1,4-dihydroxy-2-naphthoate polyprenyltransferase: H7F38_09165.
(9) Demethylmenaquinol <=> Menaquinol. Demethylmenaquinol + S-Adenosyl-L-methionine <=> Menaquinol + S-Adenosyl-L-homocysteine (R09736, EC 2.1.1.163). Catalysed by demethylmenaquinone methyltransferase / 2-methoxy-6-polyprenyl-1,4-benzoquinol methylase: H7F38_09250.

Shikimate pathway, phosphoenolpyruvate + erythrose-4P => chorismate (module M00022, partly present)
(1) Phosphoenolpyruvate + D-Erythrose 4-phosphate <=> 2-Dehydro-3-deoxy-D-arabino-heptonate 7-phosphate. Phosphoenolpyruvate + D-Erythrose 4-phosphate + H2O <=> 2-Dehydro-3-deoxy-D-arabino-heptonate 7-phosphate + Orthophosphate (R01826, EC 2.5.1.54). Catalysed by 3-deoxy-7-phosphoheptulonate synthase: H7F38_15285.
(2) 2-Dehydro-3-deoxy-D-arabino-heptonate 7-phosphate <=> 3-Dehydroquinate. 2-Dehydro-3-deoxy-D-arabino-heptonate 7-phosphate <=> 3-Dehydroquinate + Orthophosphate (R03083, EC 4.2.3.4). Catalysed by 3-dehydroquinate synthase: H7F38_22625.
(3) 3-Dehydroquinate <=> 3-Dehydroshikimate. 3-Dehydroquinate <=> 3-Dehydroshikimate + H2O (R03084, EC 4.2.1.10). Catalysed by 3-dehydroquinate dehydratase II: aroQ (H7F38_22620).
